Alcanivorax-pacificus (paromita98/RECONSTRUCTION-OF-GENOME-SCALE-METABOLIC-MODEL): oleate biosynthesis II (animals and fungi)
Organism: Isoalcanivorax pacificus
15 reactions and 4 genes.

1. Palmitoyl-CoA hydrolase, EC 3.1.2.2
   H2O + Palmitoyl-CoA => H+ + CoA + Palmitate  (cytosol)

2. MGDG specific palmitate delta-7 desaturase  [SP:A8J015_CHLRE], EC 1.14.19.1
   2 H+ + O2 + strcoa + 2 Ferrocytochrome b5 => 2 H2O + Oleoyl-CoA + 2 Ferricytochrome b5  (cytosol)
   Genes: NZ_CP004387_1_105465_104290 or NZ_CP004387_1_1204639_1205775 or NZ_CP004387_1_2976491_2975436 or NZ_CP004387_1_3546976_3545939

3. Oleoyl-CoA hydrolase, EC 3.1.2.2
   H2O + Oleoyl-CoA => H+ + CoA + Oleate  (cytosol)

4. decanoyl-CoA hydrolase, EC 3.1.2.2
   H2O + Decanoyl-CoA => H+ + CoA + Decanoate  (cytosol)

5. lauroyl-CoA hydrolase, EC 3.1.2.2
   H2O + Lauroyl-CoA => H+ + CoA + ddca  (cytosol)

6. myristoyl-CoA hydrolase, EC 3.1.2.2
   H2O + Myristoyl-CoA => H+ + CoA + Myristic acid  (cytosol)

7. Stearoyl-CoA hydrolase, EC 3.1.2.2
   H2O + strcoa => H+ + CoA + ocdca  (cytosol)

8. Icosanoyl-CoA hydrolase, EC 3.1.2.2
   H2O + Icosanoyl-CoA => 2 H+ + CoA + Arachidic acid  (cytosol)

9. Linoleoyl-CoA hydrolase, EC 3.1.2.2
   H2O + Linoleoyl-CoA => 2 H+ + CoA + Linoleate  (cytosol)

10. rxn11713, EC 3.1.2.2
   H2O + alpha-Linolenoyl-CoA => 2 H+ + CoA + Linolenate  (cytosol)

11. rxn11714, EC 3.1.2.2
   H2O + (5Z,8Z,11Z,14Z,17Z)-Icosapentaenoyl-CoA => 2 H+ + CoA + Eicosapentaenoic acid  (cytosol)

12. rxn11715, EC 3.1.2.2
   H2O + (4Z,7Z,10Z,13Z,16Z,19Z)-Docosahexaenoyl-CoA => 2 H+ + CoA + Docosahexaenoic acid  (cytosol)

13. rxn11716, EC 3.1.2.2
   H2O + gamma-Linolenoyl-CoA => 2 H+ + CoA + Gamolenic acid  (cytosol)

14. rxn11717, EC 3.1.2.2
   H2O + 8,11,14-Icosatrienoyl-CoA => 2 H+ + CoA + 8,11,14-Icosatrienoate  (cytosol)

15. rxn11718, EC 3.1.2.2
   H2O + Arachidonyl-CoA => 2 H+ + CoA + Arachidonate  (cytosol)

Genes: NZ_CP004387_1_105465_104290, NZ_CP004387_1_1204639_1205775, NZ_CP004387_1_2976491_2975436, NZ_CP004387_1_3546976_3545939